Fatty acid synthesis in Streptococcus infantarius subsp. infantarius ATCC BAA-102
Subsystem of AGORA 1.03 Streptococcus infantarius subsp. infantarius ATCC BAA-102, a genome-scale metabolic model of Streptococcus infantarius subsp. infantarius ATCC BAA-102. It holds 80 reactions and 5 genes.

reaction | equation | compartment | EC | gene rule | PMID
3-oxoacyl-[acyl-carrier-protein] synthase (n-C10:0) | proton + Malonyl-[acyl-carrier protein] + Octanoyl-ACP (n-C8:0ACP) => 3-Oxodecanoyl-[acyl-carrier protein] + acyl carrier protein + carbon dioxide | cytosol | 2.3.1.86 | 471872.6.peg.125 and 471872.6.peg.130 | -
3-oxoacyl-[acyl-carrier-protein] reductase (n-C10:0) | 3-Oxodecanoyl-[acyl-carrier protein] + proton + Nicotinamide adenine dinucleotide phosphate - reduced <=> (R)-3-Hydroxydecanoyl-[acyl-carrier protein] + Nicotinamide adenine dinucleotide phosphate | cytosol | 1.1.1.100, 2.3.1.-, 2.3.1.85 | 471872.6.peg.129 or 471872.6.peg.1648 | -
3-hydroxyacyl-[acyl-carrier-protein] dehydratase (n-C10:0) | (R)-3-Hydroxydecanoyl-[acyl-carrier protein] => Water + trans-Dec-2-enoyl-[acyl-carrier protein] | cytosol | 2.3.1.-, 2.3.1.85, 2.3.1.86 | 471872.6.peg.132 | -
acyl-[acyl-carrier-protein] synthetase  (n-C12:0) | acyl carrier protein + ATP + laurate => AMP + Dodecanoyl-ACP (n-C12:0ACP) + Diphosphate | cytosol | 6.2.1. | - | -
3-oxoacyl-[acyl-carrier-protein] synthase (n-C14:0) | Dodecanoyl-ACP (n-C12:0ACP) + proton + Malonyl-[acyl-carrier protein] => 3-Oxotetradecanoyl-[acyl-carrier protein] + acyl carrier protein + carbon dioxide | cytosol | 2.3.1.86 | 471872.6.peg.125 and 471872.6.peg.130 | -
3-oxoacyl-[acyl-carrier-protein] reductase (n-C14:0) | 3-Oxotetradecanoyl-[acyl-carrier protein] + proton + Nicotinamide adenine dinucleotide phosphate - reduced <=> (R)-3-Hydroxytetradecanoyl-[acyl-carrier protein] + Nicotinamide adenine dinucleotide phosphate | cytosol | 1.1.1.100, 2.3.1.-, 2.3.1.85 | 471872.6.peg.129 or 471872.6.peg.1648 | -
3-hydroxyacyl-[acyl-carrier-protein] dehydratase (n-C14:0) | (R)-3-Hydroxytetradecanoyl-[acyl-carrier protein] => Water + trans-Tetradec-2-enoyl-[acyl-carrier protein] | cytosol | 2.3.1.-, 2.3.1.85, 2.3.1.86 | 471872.6.peg.132 | -
10-methyl-undecanoyl-ACPmalonyl-[acyl-carrier-protein] C-acyltransferase (decarboxylating) | 10-methyl-undecanoyl-ACP + proton + Malonyl-[acyl-carrier protein] => 12-methyl-3-oxo-tridecanoyl-ACP + acyl carrier protein + carbon dioxide | cytosol | - | 471872.6.peg.125 and 471872.6.peg.130 | -
12-methyl-3-oxo-tridecanoyl-ACPNADP+ oxidoreductase | 12-methyl-3-oxo-tridecanoyl-ACP + proton + Nicotinamide adenine dinucleotide phosphate - reduced <=> 12-methyl-3-hydroxy-tridecanoyl-ACP + Nicotinamide adenine dinucleotide phosphate | cytosol | - | 471872.6.peg.129 or 471872.6.peg.1648 | -
12-methyl-3-hydroxy-tridecanoyl-ACP hydro-lyase | 12-methyl-3-hydroxy-tridecanoyl-ACP => 12-methyl-trans-tridec-2-enoyl-ACP + Water | cytosol | - | 471872.6.peg.132 | -
10-methyl-dodecanoyl-ACPmalonyl-[acyl-carrier-protein] C-acyltransferase (decarboxylating) | 10-methyl-dodecanoyl-ACP + proton + Malonyl-[acyl-carrier protein] => 12-methyl-3-oxo-tetra-decanoyl-ACP + acyl carrier protein + carbon dioxide | cytosol | - | 471872.6.peg.125 and 471872.6.peg.130 | -
12-methyl-3-oxo-tetra-decanoyl-ACPNADP+ oxidoreductase | 12-methyl-3-oxo-tetra-decanoyl-ACP + proton + Nicotinamide adenine dinucleotide phosphate - reduced <=> 12-methyl-3-hydroxy-tetra-decanoyl-ACP + Nicotinamide adenine dinucleotide phosphate | cytosol | - | 471872.6.peg.129 or 471872.6.peg.1648 | -
12-methyl-3-hydroxy-tetra-decanoyl-ACP hydro-lyase | 12-methyl-3-hydroxy-tetra-decanoyl-ACP => 12-methyl-trans-tetra-dec-2-enoyl-ACP + Water | cytosol | - | 471872.6.peg.132 | -
11-methyl-dodecanoyl-ACPmalonyl-[acyl-carrier-protein] C-acyltransferase (decarboxylating) | 11-methyl-dodecanoyl-ACP + proton + Malonyl-[acyl-carrier protein] => 13-methyl-3-oxo-tetra-decanoyl-ACP + acyl carrier protein + carbon dioxide | cytosol | - | 471872.6.peg.125 and 471872.6.peg.130 | -
13-methyl-3-oxo-tetra-decanoyl-ACPNADP+ oxidoreductase | 13-methyl-3-oxo-tetra-decanoyl-ACP + proton + Nicotinamide adenine dinucleotide phosphate - reduced <=> 13-methyl-3-hydroxy-tetra-decanoyl-ACP + Nicotinamide adenine dinucleotide phosphate | cytosol | - | 471872.6.peg.129 or 471872.6.peg.1648 | -
13-methyl-3-hydroxy-tetra-decanoyl-ACP hydro-lyase | 13-methyl-3-hydroxy-tetra-decanoyl-ACP => 13-methyl-trans-tetra-dec-2-enoyl-ACP + Water | cytosol | - | 471872.6.peg.132 | -
3-oxoacyl-[acyl-carrier-protein] synthase (n-C12:0) | Decanoyl-ACP (n-C10:0ACP) + proton + Malonyl-[acyl-carrier protein] => 3-Oxododecanoyl-[acyl-carrier protein] + acyl carrier protein + carbon dioxide | cytosol | 2.3.1.86 | 471872.6.peg.125 and 471872.6.peg.130 | -
3-oxoacyl-[acyl-carrier-protein] reductase (n-C12:0) | 3-Oxododecanoyl-[acyl-carrier protein] + proton + Nicotinamide adenine dinucleotide phosphate - reduced <=> (R)-3-Hydroxydodecanoyl-[acyl-carrier protein] + Nicotinamide adenine dinucleotide phosphate | cytosol | 1.1.1.100, 2.3.1.-, 2.3.1.85 | 471872.6.peg.129 or 471872.6.peg.1648 | -
3-hydroxyacyl-[acyl-carrier-protein] dehydratase (n-C12:0) | (R)-3-Hydroxydodecanoyl-[acyl-carrier protein] => Water + trans-Dodec-2-enoyl-[acyl-carrier protein] | cytosol | 2.3.1.-, 2.3.1.85, 2.3.1.86 | 471872.6.peg.132 | -
12-methyl-tridecanoyl-ACPmalonyl-[acyl-carrier-protein] C-acyltransferase (decarboxylating) | 12-methyl-tridecanoyl-ACP + proton + Malonyl-[acyl-carrier protein] => 14-methyl-3-oxo-pentadecanoyl-ACP + acyl carrier protein + carbon dioxide | cytosol | - | 471872.6.peg.125 and 471872.6.peg.130 | -
14-methyl-3-oxo-pentadecanoyl-ACPNADP+ oxidoreductase | 14-methyl-3-oxo-pentadecanoyl-ACP + proton + Nicotinamide adenine dinucleotide phosphate - reduced <=> 14-methyl-3-hydroxy-pentadecanoyl-ACP + Nicotinamide adenine dinucleotide phosphate | cytosol | - | 471872.6.peg.129 or 471872.6.peg.1648 | -
14-methyl-3-hydroxy-pentadecanoyl-ACP hydro-lyase | 14-methyl-3-hydroxy-pentadecanoyl-ACP => 14-methyl-trans-pentadec-2-enoyl-ACP + Water | cytosol | - | 471872.6.peg.132 | -
12-methyl-tetra-decanoyl-ACPmalonyl-[acyl-carrier-protein] C-acyltransferase (decarboxylating) | 12-methyl-tetra-decanoyl-ACP + proton + Malonyl-[acyl-carrier protein] => 14-methyl-3-oxo-hexa-decanoyl-ACP + acyl carrier protein + carbon dioxide | cytosol | - | 471872.6.peg.125 and 471872.6.peg.130 | -
14-methyl-3-oxo-hexa-decanoyl-ACPNADP+ oxidoreductase | 14-methyl-3-oxo-hexa-decanoyl-ACP + proton + Nicotinamide adenine dinucleotide phosphate - reduced <=> 14-methyl-3-hydroxy-hexa-decanoyl-ACP + Nicotinamide adenine dinucleotide phosphate | cytosol | - | 471872.6.peg.129 or 471872.6.peg.1648 | -
14-methyl-3-hydroxy-hexa-decanoyl-ACP hydro-lyase | 14-methyl-3-hydroxy-hexa-decanoyl-ACP => 14-methyl-trans-hexa-dec-2-enoyl-ACP + Water | cytosol | - | 471872.6.peg.132 | -
13-methyl-tetra-decanoyl-ACPmalonyl-[acyl-carrier-protein] C-acyltransferase (decarboxylating) | 13-methyl-tetra-decanoyl-ACP + proton + Malonyl-[acyl-carrier protein] => 15-methyl-3-oxo-hexa-decanoyl-ACP + acyl carrier protein + carbon dioxide | cytosol | - | 471872.6.peg.125 and 471872.6.peg.130 | -
15-methyl-3-oxo-hexa-decanoyl-ACPNADP+ oxidoreductase | 15-methyl-3-oxo-hexa-decanoyl-ACP + proton + Nicotinamide adenine dinucleotide phosphate - reduced <=> 15-methyl-3-hydroxy-hexa-decanoyl-ACP + Nicotinamide adenine dinucleotide phosphate | cytosol | - | 471872.6.peg.129 or 471872.6.peg.1648 | -
15-methyl-3-hydroxy-hexa-decanoyl-ACP hydro-lyase | 15-methyl-3-hydroxy-hexa-decanoyl-ACP => 15-methyl-trans-hexa-dec-2-enoyl-ACP + Water | cytosol | - | 471872.6.peg.132 | -
3-oxoacyl-[acyl-carrier-protein] synthase (n-C16:0) | proton + Malonyl-[acyl-carrier protein] + Myristoyl-ACP (n-C14:0ACP) => 3-Oxohexadecanoyl-[acyl-carrier protein] + acyl carrier protein + carbon dioxide | cytosol | 2.3.1.86 | 471872.6.peg.125 and 471872.6.peg.130 | -
3-oxoacyl-[acyl-carrier-protein] reductase (n-C16:0) | 3-Oxohexadecanoyl-[acyl-carrier protein] + proton + Nicotinamide adenine dinucleotide phosphate - reduced <=> R-3-hydroxypalmitoyl-[acyl-carrier protein] + Nicotinamide adenine dinucleotide phosphate | cytosol | 1.1.1.100, 2.3.1.-, 2.3.1.85 | 471872.6.peg.129 or 471872.6.peg.1648 | -
3-hydroxyacyl-[acyl-carrier-protein] dehydratase (n-C16:0) | R-3-hydroxypalmitoyl-[acyl-carrier protein] => Water + trans-Hexadec-2-enoyl-[acyl-carrier protein] | cytosol | 2.3.1.-, 2.3.1.85, 2.3.1.86 | 471872.6.peg.132 | -
3-oxoacyl-[acyl-carrier-protein] synthase (n-C18:0) | proton + Malonyl-[acyl-carrier protein] + Palmitoyl-ACP (n-C16:0ACP) => 3-Oxooctadecanoyl-[acyl-carrier protein] + acyl carrier protein + carbon dioxide | cytosol | 2.3.1.41 | 471872.6.peg.125 and 471872.6.peg.130 | -
3-oxoacyl-[acyl-carrier-protein] reductase (n-C18:0) | 3-Oxooctadecanoyl-[acyl-carrier protein] + proton + Nicotinamide adenine dinucleotide phosphate - reduced <=> (R)-3-Hydroxyoctadecanoyl-[acyl-carrier protein] + Nicotinamide adenine dinucleotide phosphate | cytosol | 1.1.1.100 | 471872.6.peg.129 or 471872.6.peg.1648 | -
3-hydroxyacyl-[acyl-carrier-protein] dehydratase (n-C18:0) | (R)-3-Hydroxyoctadecanoyl-[acyl-carrier protein] => Water + trans-octadec-2-enoyl-[acyl-carrier protein] | cytosol | 2.3.1.-, 4.2.1.-, 4.2.1.61 | 471872.6.peg.132 | -
2-methylpropionyl-ACPmalonyl-[acyl-carrier-protein] C-acyltransferase (decarboxylating) | 2-methylpropionyl-ACP,isobutyryl-ACP + proton + Malonyl-[acyl-carrier protein] => 4-methyl-3-oxo-pentanoyl-ACP + acyl carrier protein + carbon dioxide | cytosol | - | 471872.6.peg.125 and 471872.6.peg.130 | -
4-methyl-3-oxo-pentanoyl-ACPNADP+ oxidoreductase | 4-methyl-3-oxo-pentanoyl-ACP + proton + Nicotinamide adenine dinucleotide phosphate - reduced <=> 4-methyl-3-hydroxy-pentanoyl-ACP + Nicotinamide adenine dinucleotide phosphate | cytosol | - | 471872.6.peg.129 or 471872.6.peg.1648 | -
4-methyl-3-hydroxy-pentanoyl-ACP hydro-lyase | 4-methyl-3-hydroxy-pentanoyl-ACP => 4-methyl-trans-pent-2-enoyl-ACP + Water | cytosol | - | 471872.6.peg.132 | -
3-methylbutanoyl-ACPmalonyl-[acyl-carrier-protein] C-acyltransferase (decarboxylating) | 3-methylbutanoyl-ACP,isovaleryl-ACP + proton + Malonyl-[acyl-carrier protein] => 5-methyl-3-oxo-hexanoyl-ACP + acyl carrier protein + carbon dioxide | cytosol | - | 471872.6.peg.125 and 471872.6.peg.130 | -
5-methyl-3-oxo-hexanoyl-ACPNADP+ oxidoreductase | 5-methyl-3-oxo-hexanoyl-ACP + proton + Nicotinamide adenine dinucleotide phosphate - reduced <=> 5-methyl-3-hydroxy-hexanoyl-ACP + Nicotinamide adenine dinucleotide phosphate | cytosol | - | 471872.6.peg.129 or 471872.6.peg.1648 | -
5-methyl-3-hydroxy-hexanoyl-ACP hydro-lyase | 5-methyl-3-hydroxy-hexanoyl-ACP => 5-methyl-trans-hex-2-enoyl-ACP + Water | cytosol | - | 471872.6.peg.132 | -
4-methyl-3-oxo-hexanoyl-ACPmalonyl-[acyl-carrier-protein] C-acyltransferase (decarboxylating) | 2-methylbutanoyl-ACP,2-methylbutyryl-ACP + proton + Malonyl-[acyl-carrier protein] => 4-methyl-3-oxo-hexanoyl-ACP + acyl carrier protein + carbon dioxide | cytosol | - | 471872.6.peg.125 and 471872.6.peg.130 | -
4-methyl-3-oxo-hexanoyl-ACPNADP+ oxidoreductase | 4-methyl-3-oxo-hexanoyl-ACP + proton + Nicotinamide adenine dinucleotide phosphate - reduced <=> 4-methyl-3-hydroxy-hexanoyl-ACP + Nicotinamide adenine dinucleotide phosphate | cytosol | - | 471872.6.peg.129 or 471872.6.peg.1648 | -
4-methyl-3-hydroxy-hexanoyl-ACP hydro-lyase | 4-methyl-3-hydroxy-hexanoyl-ACP => 4-methyl-trans-hex-2-enoyl-ACP + Water | cytosol | - | 471872.6.peg.132 | -
4-methyl-pentanoyl-ACPmalonyl-[acyl-carrier-protein] C-acyltransferase (decarboxylating) | 4-methyl-pentanoyl-ACP + proton + Malonyl-[acyl-carrier protein] => 6-methyl-3-oxo-heptanoyl-ACP + acyl carrier protein + carbon dioxide | cytosol | - | 471872.6.peg.125 and 471872.6.peg.130 | -
6-methyl-3-oxo-heptanoyl-ACPNADP+ oxidoreductase | 6-methyl-3-oxo-heptanoyl-ACP + proton + Nicotinamide adenine dinucleotide phosphate - reduced <=> 6-methyl-3-hydroxy-heptanoyl-ACP + Nicotinamide adenine dinucleotide phosphate | cytosol | - | 471872.6.peg.129 or 471872.6.peg.1648 | -
6-methyl-3-hydroxy-heptanoyl-ACP hydro-lyase | 6-methyl-3-hydroxy-heptanoyl-ACP => 6-methyl-trans-hept-2-enoyl-ACP + Water | cytosol | - | 471872.6.peg.132 | -
4-methyl-hexanoyl-ACPmalonyl-[acyl-carrier-protein] C-acyltransferase (decarboxylating) | 4-methyl-hexanoyl-ACP + proton + Malonyl-[acyl-carrier protein] => 6-methyl-3-oxo-octanoyl-ACP + acyl carrier protein + carbon dioxide | cytosol | - | 471872.6.peg.125 and 471872.6.peg.130 | -
6-methyl-3-oxo-octanoyl-ACPNADP+ oxidoreductase | 6-methyl-3-oxo-octanoyl-ACP + proton + Nicotinamide adenine dinucleotide phosphate - reduced <=> 6-methyl-3-hydroxy-octanoyl-ACP + Nicotinamide adenine dinucleotide phosphate | cytosol | - | 471872.6.peg.129 or 471872.6.peg.1648 | -
6-methyl-3-hydroxy-octanoyl-ACP hydro-lyase | 6-methyl-3-hydroxy-octanoyl-ACP => 6-methyl-trans-oct-2-enoyl-ACP + Water | cytosol | - | 471872.6.peg.132 | -
5-methyl-hexanoyl-ACPmalonyl-[acyl-carrier-protein] C-acyltransferase (decarboxylating) | 5-methyl-hexanoyl-ACP + proton + Malonyl-[acyl-carrier protein] => 7-methyl-3-oxo-octanoyl-ACP + acyl carrier protein + carbon dioxide | cytosol | - | 471872.6.peg.125 and 471872.6.peg.130 | -
7-methyl-3-oxo-octanoyl-ACPNADP+ oxidoreductase | 7-methyl-3-oxo-octanoyl-ACP + proton + Nicotinamide adenine dinucleotide phosphate - reduced <=> 7-methyl-3-hydroxy-octanoyl-ACP + Nicotinamide adenine dinucleotide phosphate | cytosol | - | 471872.6.peg.129 or 471872.6.peg.1648 | -
7-methyl-3-hydroxy-octanoyl-ACP hydro-lyase | 7-methyl-3-hydroxy-octanoyl-ACP => 7-methyl-trans-oct-2-enoyl-ACP + Water | cytosol | - | 471872.6.peg.132 | -
3-oxoacyl-[acyl-carrier-protein] synthase (n-C6:0) | Butyryl-ACP (n-C4:0ACP) + proton + Malonyl-[acyl-carrier protein] => 3-Oxohexanoyl-[acyl-carrier protein] + acyl carrier protein + carbon dioxide | cytosol | 2.3.1.86 | 471872.6.peg.125 and 471872.6.peg.130 | -
3-oxoacyl-[acyl-carrier-protein] reductase (n-C6:0) | 3-Oxohexanoyl-[acyl-carrier protein] + proton + Nicotinamide adenine dinucleotide phosphate - reduced <=> (R)-3-Hydroxyhexanoyl-[acyl-carrier protein] + Nicotinamide adenine dinucleotide phosphate | cytosol | 1.1.1.100, 2.3.1.-, 2.3.1.85 | 471872.6.peg.129 or 471872.6.peg.1648 | -
3-hydroxyacyl-[acyl-carrier-protein] dehydratase (n-C6:0) | (R)-3-Hydroxyhexanoyl-[acyl-carrier protein] => Water + trans-Hex-2-enoyl-[acyl-carrier protein] | cytosol | 2.3.1.-, 2.3.1.85, 2.3.1.86 | 471872.6.peg.132 | -
6-methyl-heptanoyl-ACPmalonyl-[acyl-carrier-protein] C-acyltransferase (decarboxylating) | 6-methyl-heptanoyl-ACP + proton + Malonyl-[acyl-carrier protein] => 8-methyl-3-oxo-nonanoyl-ACP + acyl carrier protein + carbon dioxide | cytosol | - | 471872.6.peg.125 and 471872.6.peg.130 | -
8-methyl-3-oxo-nonanoyl-ACPNADP+ oxidoreductase | 8-methyl-3-oxo-nonanoyl-ACP + proton + Nicotinamide adenine dinucleotide phosphate - reduced <=> 8-methyl-3-hydroxy-nonanoyl-ACP + Nicotinamide adenine dinucleotide phosphate | cytosol | - | 471872.6.peg.129 or 471872.6.peg.1648 | -
8-methyl-3-hydroxy-nonanoyl-ACP hydro-lyase | 8-methyl-3-hydroxy-nonanoyl-ACP => 8-methyl-trans-non-2-enoyl-ACP + Water | cytosol | - | 471872.6.peg.132 | -
6-methyl-octanoyl-ACPmalonyl-[acyl-carrier-protein] C-acyltransferase (decarboxylating) | 6-methyl-octanoyl-ACP + proton + Malonyl-[acyl-carrier protein] => 8-methyl-3-oxo-decanoyl-ACP + acyl carrier protein + carbon dioxide | cytosol | - | 471872.6.peg.125 and 471872.6.peg.130 | -
8-methyl-3-oxo-decanoyl-ACPNADP+ oxidoreductase | 8-methyl-3-oxo-decanoyl-ACP + proton + Nicotinamide adenine dinucleotide phosphate - reduced <=> 8-methyl-3-hydroxy-decanoyl-ACP + Nicotinamide adenine dinucleotide phosphate | cytosol | - | 471872.6.peg.129 or 471872.6.peg.1648 | -
8-methyl-3-hydroxy-decanoyl-ACP hydro-lyase | 8-methyl-3-hydroxy-decanoyl-ACP => 8-methyl-trans-dec-2-enoyl-ACP + Water | cytosol | - | 471872.6.peg.132 | -
7-methyl-octanoyl-ACPmalonyl-[acyl-carrier-protein] C-acyltransferase (decarboxylating) | 7-methyl-octanoyl-ACP + proton + Malonyl-[acyl-carrier protein] => 9-methyl-3-oxo-decanoyl-ACP + acyl carrier protein + carbon dioxide | cytosol | - | 471872.6.peg.125 and 471872.6.peg.130 | -
9-methyl-3-oxo-decanoyl-ACPNADP+ oxidoreductase | 9-methyl-3-oxo-decanoyl-ACP + proton + Nicotinamide adenine dinucleotide phosphate - reduced <=> 9-methyl-3-hydroxy-decanoyl-ACP + Nicotinamide adenine dinucleotide phosphate | cytosol | - | 471872.6.peg.129 or 471872.6.peg.1648 | -
9-methyl-3-hydroxy-decanoyl-ACP hydro-lyase | 9-methyl-3-hydroxy-decanoyl-ACP => 9-methyl-trans-dec-2-enoyl-ACP + Water | cytosol | - | 471872.6.peg.132 | -
3-oxoacyl-[acyl-carrier-protein] synthase (n-C8:0) | proton + Hexanoyl-ACP (n-C6:0ACP) + Malonyl-[acyl-carrier protein] => 3-Oxooctanoyl-[acyl-carrier protein] + acyl carrier protein + carbon dioxide | cytosol | 2.3.1.86 | 471872.6.peg.125 and 471872.6.peg.130 | -
3-oxoacyl-[acyl-carrier-protein] reductase (n-C8:0) | 3-Oxooctanoyl-[acyl-carrier protein] + proton + Nicotinamide adenine dinucleotide phosphate - reduced <=> (R)-3-Hydroxyoctanoyl-[acyl-carrier protein] + Nicotinamide adenine dinucleotide phosphate | cytosol | 1.1.1.100, 2.3.1.-, 2.3.1.85 | 471872.6.peg.129 or 471872.6.peg.1648 | -
3-hydroxyacyl-[acyl-carrier-protein] dehydratase (n-C8:0) | (R)-3-Hydroxyoctanoyl-[acyl-carrier protein] => Water + trans-Oct-2-enoyl-[acyl-carrier protein] | cytosol | 2.3.1.-, 2.3.1.85, 2.3.1.86 | 471872.6.peg.132 | -
8-methyl-decanoyl-ACPmalonyl-[acyl-carrier-protein] C-acyltransferase (decarboxylating) | 8-methyl-decanoyl-ACP + proton + Malonyl-[acyl-carrier protein] => 10-methyl-3-oxo-dodecanoyl-ACP + acyl carrier protein + carbon dioxide | cytosol | - | 471872.6.peg.125 and 471872.6.peg.130 | -
10-methyl-3-oxo-dodecanoyl-ACPNADP+ oxidoreductase | 10-methyl-3-oxo-dodecanoyl-ACP + proton + Nicotinamide adenine dinucleotide phosphate - reduced <=> 10-methyl-3-hydroxy-dodecanoyl-ACP + Nicotinamide adenine dinucleotide phosphate | cytosol | - | 471872.6.peg.129 or 471872.6.peg.1648 | -
10-methyl-3-hydroxy-dodecanoyl-ACP hydro-lyase | 10-methyl-3-hydroxy-dodecanoyl-ACP => 10-methyl-trans-dodec-2-enoyl-ACP + Water | cytosol | - | 471872.6.peg.132 | -
8-methyl-nonanoyl-ACPmalonyl-[acyl-carrier-protein] C-acyltransferase (decarboxylating) | 8-methyl-nonanoyl-ACP + proton + Malonyl-[acyl-carrier protein] => 10-methyl-3-oxo-undecanoyl-ACP + acyl carrier protein + carbon dioxide | cytosol | - | 471872.6.peg.125 and 471872.6.peg.130 | -
10-methyl-3-oxo-undecanoyl-ACPNADP+ oxidoreductase | 10-methyl-3-oxo-undecanoyl-ACP + proton + Nicotinamide adenine dinucleotide phosphate - reduced <=> 10-methyl-3-hydroxy-undecanoyl-ACP + Nicotinamide adenine dinucleotide phosphate | cytosol | - | 471872.6.peg.129 or 471872.6.peg.1648 | -
10-methyl-3-hydroxy-undecanoyl-ACP hydro-lyase | 10-methyl-3-hydroxy-undecanoyl-ACP => 10-methyl-trans-undec-2-enoyl-ACP + Water | cytosol | - | 471872.6.peg.132 | -
9-methyl-decanoyl-ACPmalonyl-[acyl-carrier-protein] C-acyltransferase (decarboxylating) | 9-methyl-decanoyl-ACP + proton + Malonyl-[acyl-carrier protein] => 11-methyl-3-oxo-dodecanoyl-ACP + acyl carrier protein + carbon dioxide | cytosol | - | 471872.6.peg.125 and 471872.6.peg.130 | -
11-methyl-3-oxo-dodecanoyl-ACPNADP+ oxidoreductase | 11-methyl-3-oxo-dodecanoyl-ACP + proton + Nicotinamide adenine dinucleotide phosphate - reduced <=> 11-methyl-3-hydroxy-dodecanoyl-ACP + Nicotinamide adenine dinucleotide phosphate | cytosol | - | 471872.6.peg.129 or 471872.6.peg.1648 | -
11-methyl-3-hydroxy-dodecanoyl-ACP hydro-lyase | 11-methyl-3-hydroxy-dodecanoyl-ACP => 11-methyl-trans-dodec-2-enoyl-ACP + Water | cytosol | - | 471872.6.peg.132 | -
beta-ketoacyl-ACP synthase | Acetyl-ACP + proton + Malonyl-[acyl-carrier protein] => acyl carrier protein + Acetoacetyl-ACP + carbon dioxide | cytosol | 2.3.1.-, 2.3.1.179, 2.3.1.180 | 471872.6.peg.125 and 471872.6.peg.130 | -
3-oxoacyl-[acyl-carrier-protein] reductase (n-C4:0) | Acetoacetyl-ACP + proton + Nicotinamide adenine dinucleotide phosphate - reduced <=> (3R)-3-Hydroxyacyl-[acyl-carrier protein] + Nicotinamide adenine dinucleotide phosphate | cytosol | 1.1.1.100 | 471872.6.peg.129 or 471872.6.peg.1648 | -
3-hydroxyacyl-[acyl-carrier-protein] dehydratase (n-C4:0) | (3R)-3-Hydroxyacyl-[acyl-carrier protein] => But-2-enoyl-[acyl-carrier protein] + Water | cytosol | 4.2.1.58 | 471872.6.peg.132 | -
3-hydroxy-palmetoyl-ACP synthesis | 2 proton + Malonyl-[acyl-carrier protein] + Myristoyl-ACP (n-C14:0ACP) + Nicotinamide adenine dinucleotide phosphate - reduced => R-3-hydroxypalmitoyl-[acyl-carrier protein] + acyl carrier protein + carbon dioxide + Nicotinamide adenine dinucleotide phosphate | cytosol | - | - | -